Valine, leucine and isoleucine biosynthesis - Pseudomonas sp. JY-Q
KEGG pathway psjy00290
Organism: Pseudomonas sp. JY-Q (Prokaryotes > Bacteria > other Gammaproteobacteria > Pseudomonas)
Genes are placed on KEGG's reference pathway by orthology. The organism may not use every step.
Class: Metabolism > Amino acid metabolism

## Valine/isoleucine biosynthesis, pyruvate => valine / 2-oxobutanoate => isoleucine (module M00019, complete in this genome)
Step 1: Pyruvate => (S)-2-Acetolactate. (S)-2-Acetolactate + CO2 <=> 2 Pyruvate (R00226, EC 2.2.1.6). Catalysed by acetolactate synthase I/II/III large subunit: AA098_21645, AA098_04465, AA098_05535, AA098_15140; acetolactate synthase I/III small subunit: ilvH (AA098_04470).
Step 2: (S)-2-Acetolactate <=> 3-Hydroxy-3-methyl-2-oxobutanoic acid (R05071, EC 1.1.1.86). Catalysed by ketol-acid reductoisomerase: AA098_04475.
Step 3: 3-Hydroxy-3-methyl-2-oxobutanoic acid <=> (R)-2,3-Dihydroxy-3-methylbutanoate. (R)-2,3-Dihydroxy-3-methylbutanoate + NADP+ <=> 3-Hydroxy-3-methyl-2-oxobutanoic acid + NADPH + H+ (R04440, EC 1.1.1.86). Catalysed by ketol-acid reductoisomerase: AA098_04475.
* Alternative to steps 2-3: (S)-2-Acetolactate => (R)-2,3-Dihydroxy-3-methylbutanoate. (R)-2,3-Dihydroxy-3-methylbutanoate + NADP+ <=> (S)-2-Acetolactate + NADPH + H+ (R04439, EC 1.1.1.86). Catalysed by ketol-acid reductoisomerase: AA098_04475.
Step 4: (R)-2,3-Dihydroxy-3-methylbutanoate => 3-Methyl-2-oxobutanoic acid. (R)-2,3-Dihydroxy-3-methylbutanoate <=> 3-Methyl-2-oxobutanoic acid + H2O (R04441, EC 4.2.1.9). Catalysed by dihydroxy-acid dehydratase: AA098_01340.
Step 5: 3-Methyl-2-oxobutanoic acid => L-Valine. L-Valine + 2-Oxoglutarate <=> 3-Methyl-2-oxobutanoic acid + L-Glutamate (R01214, EC 2.6.1.42). Catalysed by branched-chain amino acid aminotransferase: AA098_12210.
Step 6: New starting compound: 2-Oxobutanoate => (S)-2-Aceto-2-hydroxybutanoate. Pyruvate + 2-Oxobutanoate <=> (S)-2-Aceto-2-hydroxybutanoate + CO2 (R08648, EC 2.2.1.6). Catalysed by acetolactate synthase I/II/III large subunit: AA098_21645, AA098_04465, AA098_05535, AA098_15140; acetolactate synthase I/III small subunit: ilvH.
Step 7: (S)-2-Aceto-2-hydroxybutanoate <=> (R)-3-Hydroxy-3-methyl-2-oxopentanoate (R05069, EC 1.1.1.86). Catalysed by ketol-acid reductoisomerase: AA098_04475.
Step 8: (R)-3-Hydroxy-3-methyl-2-oxopentanoate <=> (R)-2,3-Dihydroxy-3-methylpentanoate. (R)-2,3-Dihydroxy-3-methylpentanoate + NADP+ <=> (R)-3-Hydroxy-3-methyl-2-oxopentanoate + NADPH + H+ (R05068, EC 1.1.1.86). Catalysed by ketol-acid reductoisomerase: AA098_04475.
Step 9: (R)-2,3-Dihydroxy-3-methylpentanoate => (S)-3-Methyl-2-oxopentanoic acid. (R)-2,3-Dihydroxy-3-methylpentanoate <=> (S)-3-Methyl-2-oxopentanoic acid + H2O (R05070, EC 4.2.1.9). Catalysed by dihydroxy-acid dehydratase: AA098_01340.
Step 10: (S)-3-Methyl-2-oxopentanoic acid => L-Isoleucine. L-Isoleucine + 2-Oxoglutarate <=> (S)-3-Methyl-2-oxopentanoic acid + L-Glutamate (R02199, EC 2.6.1.42). Catalysed by branched-chain amino acid aminotransferase: AA098_12210.

## Leucine biosynthesis, 2-oxoisovalerate => 2-oxoisocaproate (module M00432, complete in this genome)
Step 1: 3-Methyl-2-oxobutanoic acid + Acetyl-CoA => alpha-Isopropylmalate. alpha-Isopropylmalate + CoA <=> Acetyl-CoA + 3-Methyl-2-oxobutanoic acid + H2O (R01213, EC 2.3.3.13). Catalysed by 2-isopropylmalate synthase: AA098_22300.
Step 2: alpha-Isopropylmalate <=> (2R,3S)-3-Isopropylmalate. alpha-Isopropylmalate <=> 2-Isopropylmaleate + H2O (R03968, EC 4.2.1.33). Catalysed by 3-isopropylmalate/(R)-2-methylmalate dehydratase large subunit: AA098_08445; 3-isopropylmalate/(R)-2-methylmalate dehydratase small subunit: AA098_08450. Then: (2R,3S)-3-Isopropylmalate <=> 2-Isopropylmaleate + H2O (R04001, EC 4.2.1.33). Catalysed by 3-isopropylmalate/(R)-2-methylmalate dehydratase large subunit: AA098_08445; 3-isopropylmalate/(R)-2-methylmalate dehydratase small subunit: AA098_08450.
Step 3: (2R,3S)-3-Isopropylmalate => 4-Methyl-2-oxopentanoate. (2R,3S)-3-Isopropylmalate + NAD+ <=> (2S)-2-Isopropyl-3-oxosuccinate + NADH + H+ (R04426, EC 1.1.1.85). Catalysed by 3-isopropylmalate dehydrogenase: AA098_08460. Then: 4-Methyl-2-oxopentanoate + CO2 <=> (2S)-2-Isopropyl-3-oxosuccinate (R01652). Non-enzymatic.

## Isoleucine biosynthesis, pyruvate => 2-oxobutanoate (module M00535, partly present)
Step 1: Pyruvate => (R)-2-Methylmalate. Reaction R07399. No gene is listed for this step.
Step 2: (R)-2-Methylmalate => 2-Methylmaleate. (R)-2-Methylmalate <=> 2-Methylmaleate + H2O (R03896, EC 4.2.1.35). Catalysed by 3-isopropylmalate/(R)-2-methylmalate dehydratase large subunit: AA098_08445; 3-isopropylmalate/(R)-2-methylmalate dehydratase small subunit: AA098_08450.
Step 3: 2-Methylmaleate => D-erythro-3-Methylmalate. 2-Methylmaleate + H2O <=> D-erythro-3-Methylmalate (R03898, EC 4.2.1.35). Catalysed by 3-isopropylmalate/(R)-2-methylmalate dehydratase large subunit: AA098_08445; 3-isopropylmalate/(R)-2-methylmalate dehydratase small subunit: AA098_08450.
Step 4: D-erythro-3-Methylmalate => 2-Oxobutanoate. 2-Oxobutanoate + CO2 + NADH + H+ <=> D-erythro-3-Methylmalate + NAD+ (R00994, EC 1.1.1.85). Catalysed by 3-isopropylmalate dehydrogenase: AA098_08460.

## Further reactions
* L-Threonine => 2-Oxobutanoate. L-Threonine <=> 2-Oxobutanoate + Ammonia (R00996, EC 4.3.1.19). Catalysed by threonine dehydratase: AA098_01230, AA098_13910, AA098_15525; L-serine/L-threonine ammonia-lyase: AA098_12740.
* 3-Methyl-2-oxobutanoic acid <=> L-Valine. L-Valine + Pyruvate <=> 3-Methyl-2-oxobutanoic acid + L-Alanine (R01215, EC 2.6.1.66). Catalysed by alanine-synthesizing transaminase: AA098_08005.
* 3-Methyl-2-oxobutanoic acid => L-Valine. L-Valine + H2O + NAD+ <=> 3-Methyl-2-oxobutanoic acid + Ammonia + NADH + H+ (R01434, EC 1.4.1.9). Catalysed by leucine dehydrogenase: AA098_04825.
* (S)-3-Methyl-2-oxopentanoic acid => L-Isoleucine. L-Isoleucine + NAD+ + H2O <=> (S)-3-Methyl-2-oxopentanoic acid + Ammonia + NADH + H+ (R02196, EC 1.4.1.9). Catalysed by leucine dehydrogenase: AA098_04825.
* L-Leucine <=> 4-Methyl-2-oxopentanoate. L-Leucine + H2O + NAD+ <=> 4-Methyl-2-oxopentanoate + Ammonia + NADH + H+ (R01088, EC 1.4.1.9). Catalysed by leucine dehydrogenase: AA098_04825.
* L-Leucine <=> 4-Methyl-2-oxopentanoate. L-Leucine + 2-Oxoglutarate <=> 4-Methyl-2-oxopentanoate + L-Glutamate (R01090, EC 2.6.1.42). Catalysed by branched-chain amino acid aminotransferase: AA098_12210.

## Modules complete in this genome
* Valine/isoleucine biosynthesis, pyruvate => valine / 2-oxobutanoate => isoleucine (M00019)
* Isoleucine biosynthesis, threonine => 2-oxobutanoate => isoleucine (M00570)
* Leucine biosynthesis, 2-oxoisovalerate => 2-oxoisocaproate (M00432)
